Sulfolipid Biosynthesis in an organism or community that the file does not name
Subsystem of ModelinRefCondition_2shchc_c (bgoli/cbmpy-dev), a genome-scale metabolic model of an organism or community that the file does not name. It holds 10 reactions.
The model file names no subsystems; reactions are grouped by the subsystem or pathway that their identifiers have in BiGG, VMH, KEGG or MetaCyc, so a group may be only a fragment of its pathway.

- H+ + UDPglucose + Sulfite → H2O + UDP-6-sulfoquinovose in the cytosol. UDP-6-sulfo-6-deoxyglucose sulfohydrolase (EC 3.13.1.1), no gene assigned.
- H2O + 1,2-Diacyl-sn-glycerol (dioctadec-9-12-dienoyl, n-C18_2) + UDP-6-sulfoquinovose → H+ + UDP + Sulfoquinovosyldiacylglycerol (n-C18_2) in the cytosol. sulfoquinovosyltransferase  (n-C18_2), no gene assigned.
- H2O + 1,2-Diacyl-sn-glycerol (dioctadecanoyl, n-C18_0) + UDP-6-sulfoquinovose → H+ + UDP + Sulfoquinovosyldiacylglycerol (n-C18_0) in the cytosol. sulfoquinovosyltransferase  (n-C18_0), no gene assigned.
- H2O + 1,2-Diacyl-sn-glycerol (dioctadec-9-enoyl, n-C18_1) + UDP-6-sulfoquinovose → H+ + UDP + Sulfoquinovosyldiacylglycerol (n-C18_1) in the cytosol. sulfoquinovosyltransferase  (n-C18_1), no gene assigned.
- H2O + 1,2-Diacyl-sn-glycerol (dioctadec-6-9-12-15-tetraenoyl, n-C18_4) + UDP-6-sulfoquinovose → H+ + UDP + Sulfoquinovosyldiacylglycerol (n-C18_4) in the cytosol. sulfoquinovosyltransferase  (n-C18_4), no gene assigned.
- H2O + 1,2-Diacyl-sn-glycerol (dioctadec-9-12-15-trienoyl, n-C18_3) + UDP-6-sulfoquinovose → H+ + UDP + Sulfoquinovosyldiacylglycerol (n-C18_3) in the cytosol. sulfoquinovosyltransferase  (n-C18_3), no gene assigned.
- H2O + 1,2-Diacyl-sn-glycerol (dihexadec-9-enoyl, n-C16_1) + UDP-6-sulfoquinovose → H+ + UDP + Sulfoquinovosyldiacylglycerol (n-C16_1) in the cytosol. sulfoquinovosyltransferase  (n-C16_1), no gene assigned.
- H2O + 1,2-Diacyl-sn-glycerol (dihexadecanoyl, n-C16_0) + UDP-6-sulfoquinovose → H+ + UDP + Sulfoquinovosyldiacylglycerol (n-C16_0) in the cytosol. sulfoquinovosyltransferase  (n-C16_0), no gene assigned.
- H2O + 1,2-Diacyl-sn-glycerol (dioctadec-11-enoyl, n-C18_1) + UDP-6-sulfoquinovose → H+ + UDP + Sulfoquinovosyldiacylglycerol (n-C18_1) in the cytosol. sulfoquinovosyltransferase  (n-C18_1), no gene assigned.
- H2O + 1,2-Diacyl-sn-glycerol (dioctadec-6-9-12-trienoyl, n-C18_3) + UDP-6-sulfoquinovose → H+ + UDP + Sulfoquinovosyldiacylglycerol (n-C18_3) in the cytosol. sulfoquinovosyltransferase  (n-C18_3), no gene assigned.